lipid IVA biosynthesis (P. gingivalis) in an organism or community that the file does not name
Subsystem of GCA_002222615.2 (dienerlab/2026_strain_course), a genome-scale metabolic model of an organism or community that the file does not name. It holds 4 reactions and 4 genes.

- H2O + UDP-3-O-(beta-hydroxymyristoyl)-N-acetylglucosamine <=> Acetate + UDP-3-O-(beta-hydroxymyristoyl)-D-glucosamine in the cytosol. UDP-3-O-[(3R)-3-hydroxymyristoyl]-N-acetylglucosamine amidohydrolase (EC 3.5.1.108), encoded by CP022412_2_1436. KEGG R04587; MetaNetX MNXR105110.
- UDP-3-O-(beta-hydroxymyristoyl)-D-glucosamine + HMA => H+ + UDP-2,3-bis(3-hydroxytetradecanoyl)glucosamine + ACP in the cytosol. (3R)-3-hydroxymyristoyl-[acyl-carrier protein]:UDP-3-O-[(3R)-3-hydroxymyristoyl]-alpha-D-glucosamine N-acetyltransferase (EC 2.3.1.191), encoded by CP022412_2_1437. KEGG R04550; MetaNetX MNXR105007.
- H2O + UDP-2,3-bis(3-hydroxytetradecanoyl)glucosamine => 2 H+ + UMP + Lipid X in the cytosol. UDP-2,3-bis[(3R)-3-hydroxymyristoyl]-alpha-D-glucosamine 2,3-bis[(3R)-3-hydroxymyristoyl]-beta-D-glucosaminyl 1-phosphate phosphohydrolase (EC 3.6.1.54), encoded by CP022412_2_1058. KEGG R04549; MetaNetX MNXR105170.
- ATP + Lipid A disaccharide => H+ + ADP + Lipid IV(A) in the cytosol. ATP:2,3,2',3'-tetrakis(3-hydroxytetradecanoyl)-D-glucosaminyl-beta-D-1,6-glucosaminyl-alpha-phosphate 4-O'-phosphotransferase (EC 2.7.1.130), encoded by CP022412_2_3406. KEGG R04657; MetaNetX MNXR104762.

Genes: CP022412_2_1058, CP022412_2_1436, CP022412_2_3406, CP022412_2_1437